Path2Models BMID000000140289: D-Alanine metabolism
Organism: Azoarcus sp. (strain BH72)
3 reactions and 6 genes.
The model assigns no subsystems; reactions are grouped by the KEGG pathway of their KEGG reaction, so a group may be only a fragment of its pathway. Arrows are two-way because the pipeline did not curate directions.

reaction | equation | compartment | EC | gene rule | PMID
D-alanine:D-alanine ligase (ADP-forming) | H(+) + D-alanyl-D-alanine + ADP + phosphate ⇌ 2 D-alanine zwitterion + ATP | intracellular | 6.3.2.4 | azo0886 or MetaCyc_GCO7_1132_MONOMER | -
D-Alanine:2-oxoglutarate aminotransferase | pyruvate + D-glutamate ⇌ D-alanine zwitterion + 2-oxoglutarate | intracellular | 2.6.1.21 | azo0181 or MetaCyc_GCO7_428_MONOMER | -
alanine racemase | D-alanine zwitterion ⇌ L-alanine zwitterion | intracellular | 5.1.1.1 | azo3925 or MetaCyc_GCO7_4170_MONOMER | -